mxh2_transposed_filled_constrained (YahyaFarooqi/AntiGEM): genome-scale metabolic model of Bacillus subtilis subsp. subtilis str. 168
File mxh2_transposed_filled_constrained.xml in the GitHub repository YahyaFarooqi/AntiGEM.

The model has 342 reactions, 348 metabolites and 341 genes. Metabolites by compartment: cytosol 331, extracellular space 17.
The model file names no subsystems; reactions are grouped by the subsystem or pathway that their identifiers have in BiGG, VMH, KEGG or MetaCyc, so a group may be only a fragment of its pathway.

Subsystems (reactions, genes):
- Lipids: 28, 21
- Nucleotide Salvage Pathway: 28, 20
- Cofactor and Prosthetic Group Biosynthesis: 24, 24
- Membrane Lipid Metabolism: 17, 10
- Cell Envelope Biosynthesis: 17, 18
- Exchange and demand reactions: 16, 0
- Purine and Pyrimidine Biosynthesis: 16, 15
- Valine, leucine, and isoleucine metabolism: 15, 15
- Tyrosine, Tryptophan, and Phenylalanine Metabolism: 12, 13
- Arginine and proline metabolism: 11, 16
- Amino acids and related molecules: 11, 12
- Glycolysis / Gluconeogenesis: 10, 14
- Threonine and Lysine Metabolism: 9, 11
- Cell wall: 9, 13
- Folate Metabolism: 8, 10
- Transport, extracellular: 8, 6
- Citric Acid Cycle: 8, 14
- Transport: 8, 15
- Methionine Metabolism: 7, 6
- Fatty acid synthesis: 7, 9
- Histidine metabolism: 6, 6
- Fatty Acid Degradation: 5, 9
- Alternate Carbon Metabolism: 5, 4
- Alanine and Aspartate Metabolism: 4, 6
- Glycine and Serine Metabolism: 4, 4
- Pentose phosphate pathway: 4, 4
- Nucleotides and nucleic acids: 4, 6
- Membrane bioenergetics: 3, 10
- Valine, leucine and isoleucine degradation: 3, 4
- Coenzymes and prosthetic groups: 2, 2
- Biomass and maintenance functions: 2, 0
- Oxidative Phosphorylation: 2, 12
- Nucleotide Metabolism: 2, 2
- Purine metabolism: 2, 2
- Terpenoid backbone biosynthesis: 2, 0
- Teichoic acid biosynthesis: 2, 3
- Anaplerotic Reactions: 2, 2
- Ubiquinone and other terpenoid-quinone biosynthesis: 1, 1
- Pyruvate metabolism: 1, 1
- Carbohydrate Metabolism: 1, 1
- Sulfur metabolism: 1, 1
- Alternate Carbon, Butanediol Metabolism: 1, 7
- Purine metabolism (De novo): 1, 2
- ROS Detoxification: 1, 3
- Cholesterol metabolism: 1, 0
- Folate biosynthesis: 1, 1
- Butanoate metabolism: 1, 0
- Glycerophospholipid metabolism: 1, 1
- Glutamate metabolism: 1, 1
- Pyrimidine metabolism: 1, 1
- Nucleotides: 1, 1
- Carbohydrates and related molecules: 1, 3
- Photorespiration/Glyoxylate Degredation: 1, 2
- Phosphate and sulfur: 1, 2
- Aminosugars metabolism: 1, 2
- Glyoxylate and dicarboxylate metabolism: 1, 3

Biomass reaction B subtilis biomass  demand: 104.997 ADP + 105 H+ + 104.986 Phosphate => 0.000367 10-Formyltetrahydrofolate + 0.266902 L-Alanine + 0.00467 AMP + 0.193021 L-Arginine + 0.147987 L-Asparagine + 0.148014 L-Aspartate + 105.053 ATP + 0.003205 Calcium + 5e-06 Cardiolipin B subtilis + 0.000251 CDP + 0.001042 CMP + 0.038902 CTP + 0.05699 L-Cysteine + 0.00011 Diglucosyl 1 2 diacylglycerol + 0.022982 DATP + 0.01738 DCTP + 0.017398 DGTP + 0.022899 DTTP + 0.00345 Iron (Fe3+) + 0.00018 GDP + 0.260335 L-Glutamine + 0.260378 L-Glutamate + 0.408288 Glycine + 0.000503 GMP + 0.003624 Glycerol teichoic acid n45 unlinked unsubstituted + 0.002347 Glycerol teichoic acid n45 unlinked D ala substituted + 0.001819 Glycerol teichoic acid n45 unlinked glucose substituted + 0.062667 GTP + 105 H2O + 0.081739 L-Histidine + 0.269905 L-Isoleucine + 0.706312 Potassium + 0.346445 L-Leucine + 7e-06 Lipoteichoic acid n24 linked glucose substituted + 6e-06 Lipoteichoic acid n24 linked N acetyl D glucosamine + 1.8e-05 Lipoteichoic acid n24 linked D alanine substituted + 1.5e-05 Lipoteichoic acid n24 linked unsubstituted + 0.323093 L-Lysine + 2.2e-05 Lysylphophatidylglycerol + 8.6e-05 Monoglucosyl 1 2 diacylglycerol + 0.113326 L-Methionine + 0.101714 Magnesium + 0.000266 Menaquinol 7 + 0.016164 Nicotinamide adenine dinucleotide + 0.000934 Nicotinamide adenine dinucleotide phosphate + 0.000216 Nicotinamide adenine dinucleotide phosphate - reduced + 0.101817 Peptidoglycan subunit of Bacillus subtilis + 0.000176 Phosphatidylglycerol B subtils + 0.175939 L-Phenylalanine + 0.000918 Diphosphate + 0.160642 L-Proline + 0.00056 Phosphatidylethanolamine B subtilis + 0.216213 L-Serine + 6.6e-05 Triglucosyl 1 2 diacylglycerol + 0.003112 Minor teichoic acid acetylgalactosamine glucose phosphate n30 + 0.186317 L-Threonine + 0.054336 L-Tryptophan + 0.110824 L-Tyrosine + 0.041501 UTP + 0.306734 L-Valine